Model Exported from COBRA Toolbox (HigherPlantsModelling/Frontiers-in-Plant-Science), a genome-scale metabolic model of Mycobacterium tuberculosis H37Rv: subsystems with one or two reactions
The model file names no subsystems; reactions are grouped by the subsystem or pathway that their identifiers have in BiGG, VMH, KEGG or MetaCyc, so a group may be only a fragment of its pathway.

Vitamins & Cofactor Biosynthesis
1. MDHy, EC 1.1.1.299, 1.1.1.82
   NADPH + Oxaloacetate => Malate + NADP  (cytoplasm)
2. MDHy, EC 1.1.1.299, 1.1.1.82
   NADPH + Oxaloacetate => Malate + NADP  (cytoplasm)

Glutamate metabolism
1. Glutamate dehydrogenase, mitochondria, EC 1.4.1.2, 1.4.1.3, 1.4.1.4
   Glutamate [mitochondrion] + H2O [unknownCompartment2] + NAD [mitochondrion] <=> NADH [mitochondrion] + NH3 [mitochondrion] + Oxoglutarate [mitochondrion]
2. Glutamate dehydrogenase, mitochondria, EC 1.4.1.2, 1.4.1.3, 1.4.1.4
   Glutamate [mitochondrion] + H2O [nucleus] + NAD [mitochondrion] <=> NADH [mitochondrion] + NH3 [mitochondrion] + Oxoglutarate [mitochondrion]

Methane metabolism
1. Formate dehydrogenase, EC 1.2.1.2
   Formate [cytoplasm] + NAD [cytoplasm] => CO2 [unknownCompartment2] + NADH [cytoplasm]
2. Formate dehydrogenase, EC 1.2.1.2
   Formate [cytoplasm] + NAD [cytoplasm] => CO2 [unknownCompartment2] + NADH [cytoplasm]

Threonine and Lysine Metabolism
1. Homoserine kinase, EC 2.7.1.39
   ATP + Homoserine <=> ADP + Phosphohomoserine  (cytoplasm)
2. Homoserine kinase, EC 2.7.1.39
   ATP + Homoserine <=> ADP + Phosphohomoserine  (cytoplasm)

Glycine, serine and threonine metabolism
1. Betaine-homocysteine S-methyltransferase, EC 2.1.1.5
   CH3THF + Homocysteine => Methionine + THF  (unknownCompartment2)
2. Betaine-homocysteine S-methyltransferase, EC 2.1.1.5
   CH3THF + Homocysteine => Methionine + THF  (nucleus)

Cysteine Metabolism
1. Serine O-acetyltransferase, EC 2.3.1.30
   AcetylCoA + Serine => CoenzymeA + OAS  (cytoplasm)

Folate Metabolism
1. MTHFD2, EC 1.5.1.15
   CH2THF + NAD <=> MethenylTHF + NADH  (unknownCompartment2)
2. MTHFD2, EC 1.5.1.15
   CH2THF + NAD <=> MethenylTHF + NADH  (nucleus)

Vitamins and Cofactor Biosynthesis
1. 5,10-methylenetetrahydrofolate reductase (FADH2), EC 1.7.99.5
   CH2THF + NADH <=> CH3THF + NAD  (unknownCompartment2)
2. 5,10-methylenetetrahydrofolate reductase (FADH2), EC 1.7.99.5
   CH2THF + NADH <=> CH3THF + NAD  (nucleus)